EMBL GEMs Providencia alcalifaciens Dmel2, a genome-scale metabolic model of Providencia alcalifaciens Dmel2: subsystems with one or two reactions
The model file names no subsystems; reactions are grouped by the subsystem or pathway that their identifiers have in BiGG, VMH, KEGG or MetaCyc, so a group may be only a fragment of its pathway.

Benzoate degradation
- CoA + 3-Oxoadipyl-CoA → Acetyl-CoA + Succinyl-CoA in the cytosol. 3-oxoadipyl-CoA thiolase (EC 2.3.1.174), encoded by WP_006663129.1.

Vitamins and Cofactor Biosynthesis
- CoA + H2O → 2 H+ + Pantetheine 4'-phosphate + Adenosine 3',5'-bisphosphate in the cytosol. Acyl Carrier Protein Synthase (EC 3.6.1.-), encoded by WP_006661633.1.

Coenzymes and prosthetic groups
- 5-amino-1-(5-phospho-D-ribosyl)imidazole + H2O → 4-Amino-5-hydroxymethyl-2-methylpyrimidine + Glycolaldehyde + 0.5 O2 + Phosphate in the cytosol. 4 amino 5 hydroxymethyl 2 methylpyrimidine synthetase, no gene assigned.

Purine metabolism
- Allantoin [extracellular space] + H+ [extracellular space] ⇌ Allantoin [cytosol] + H+ [cytosol]. Allantoin transport in via proton symport, encoded by WP_006661248.1.
- Guanosine + H2O → Guanine + D-Ribose in the cytosol. Gnnuc (EC 3.2.2.8), encoded by CO695_RS00545.

Carbohydrates and related molecules
- L-Arabinose + H+ + NADPH ⇌ NADP+ + L Arabinitol in the cytosol. Arabinose reductase (EC 1.1.1.2, 1.1.1.21), encoded by WP_006661597.1.
- H2O + Formamide → Formate + Ammonium in the cytosol. FORAMD (EC 3.5.1.49), encoded by CO695_RS04600.

ARG transport
- Ornithine [cytosol] + L-Arginine [extracellular space] ⇌ L-Arginine [cytosol] + Ornithine [extracellular space]. Arginine/ornithine antiporter, encoded by WP_006661802.1.

Glycine, serine and threonine metabolism
- Betaine aldehyde + H2O + NAD+ → Glycine betaine + 2 H+ + NADH in the cytosol. Betaine-aldehyde dehydrogenase (EC 1.2.1.8), encoded by WP_006662024.1.

Alternate Carbon and Nitrogen source, Amines and Polyamines Metabolism
- Betaine aldehyde + H2O + NADP+ → Glycine betaine + 2 H+ + NADPH in the cytosol. Betaine-aldehyde dehydrogenase (EC 1.2.1.8), encoded by WP_006662024.1.

Butanoate metabolism
- NAD+ + R R 2 3 Butanediol ⇌ H+ + NADH + R Acetoin in the cytosol. R R  butanediol dehydrogenase (EC 1.1.1.4), encoded by CO695_RS00670.
- CO2 + H2O ⇌ H+ + Bicarbonate in the cytosol. HCO3 equilibration reaction (EC 4.2.1.1), encoded by can (can also be spontaneous).

Other Amino Acid Metabolism
- Choline + NAD+ → Betaine aldehyde + H+ + NADH in the cytosol. Choline dehydrogenase (EC 1.1.1.1), encoded by adhE or WP_006662023.1.
- D-Alanine + H2O + O2 → Hydrogen peroxide + Ammonium + Pyruvate in the cytosol. D amino acid oxidase (EC 1.4.3.3), encoded by CO695_RS17060.

Nucleotides
- CMP + CTP ⇌ 2 CDP in the cytosol. Adenylate kinase, encoded by adk.
- CTP + DCMP ⇌ CDP + DCDP in the cytosol. Adenylate kinase, encoded by adk.

Phenylacetyl-CoA pathway
- CoA + 2 H2O + 1,2-Dihydroxy-1,2-dihydrophenylacetyl-CoA → (3S)-3-Hydroxyadipyl-CoA + Acetyl-CoA + H+ + H2 in the cytosol. 1,2-Dihydroxy-1,2-dihydrophenylacetyl-CoA Hydratase/Isomerase/Ketothiolase complex, encoded by WP_006663119.1 and WP_006663126.1 and WP_006663129.1.

Methane metabolism
- Formate + NAD+ → CO2 + NADH in the cytosol. Formate dehydrogenase (EC 1.2.1.2), encoded by CO695_RS09565 and WP_006663243.1.

Iron uptake and metabolism
- 2 Flavodoxin semi oxidized + NADPH → 2 Flavodoxin reduced + H+ + NADP+ in the cytosol. Flavodoxin reductase (NADPH), encoded by (fldA and fpr) or (fldB and fpr).

Glycerolipid metabolism
- D-Glyceraldehyde + H2O + NAD+ → (R)-Glycerate + 2 H+ + NADH in the cytosol. D-Glyceraldehyde dehydrogenase (EC 1.2.1.3), encoded by CO695_RS00120.

Calvin cycle/Pentose phosphate pathway
- (R)-S-Lactoylglutathione ⇌ Reduced glutathione + Methylglyoxal in the cytosol. Glyoxalase I; Ni-dependent (EC 4.4.1.5), encoded by gloA.

Glutathione metabolism
- 2 Reduced glutathione + Hydrogen peroxide → Oxidized glutathione + 2 H2O in the cytosol. Glutathione peridoxase (EC 1.11.1.9), encoded by WP_006662010.1.

Nitrite metabolism
- 2 H+ + NADH + Hydroxylamine → H2O + NAD+ + Ammonium in the cytosol. Hydroxylamine reductase (EC 1.7.99.1), encoded by WP_006661132.1.
- Nitrate + Reduced thioredoxin → H2O + Nitrite + Oxidized thioredoxin in the cytosol. NTRARz, encoded by WP_006662798.1.

Tyrosine metabolism
- 2-Hydroxyhepta-2-4-dienedioate ⇌ 2-Oxohept-3-ene-1,7-dioate in the cytosol. 2-hydroxyhepta-2,4-diene-1,7-dioate isomerase, encoded by CO695_RS00745 or CO695_RS00740.
- H2O + 2-Oxohept-3-ene-1,7-dioate → 2,4-Dihydroxyhept-2-enedioate in the cytosol. 2-oxo-hept-3-ene-1,7-dioate hydratase (EC 4.2.1.-), encoded by WP_006662720.1.

Amino acids and related molecules
- L-Glutamate + 3-(Imidazol-4-yl)-2-oxopropyl phosphate → 2-Oxoglutarate + H+ + L-Histidinol phosphate in the cytosol. Histidinol phosphate transaminase (EC 2.6.1.9), encoded by CO695_RS13225.
- O-Succinyl-L-homoserine + Methanethiol → H+ + L-Methionine + Succinate in the cytosol. O succinylhomoserine lyase  methanethiol (EC 4.2.99.9), no gene assigned.

Energy Metabolism
- 2 H+ [cytosol] + H2 [cytosol] + Menaquinone 8 [cytosol] → Menaquinol 8 [cytosol] + 2 H+ [extracellular space]. Hydrogenase (menaquinone8: 2 protons), encoded by hybC and WP_006662936.1.
- 2 H2 + NADP+ + Ferredoxin (oxidized form 4:2) ⇌ 3 H+ + NADPH + Ferredoxin (reduced form 4:2) in the cytosol. Ferredoxin NADPH linked hydrogenase, no gene assigned.

Starch and sucrose metabolism
- H2O + Maltose → 2 D-Glucose in the cytosol. Alpha glucosidase (EC 3.2.1.20), encoded by WP_006662492.1.

Polyprenyl Metabolism
- 2-C-methyl-D-erythritol 2,4-cyclodiphosphate + H+ → 1-hydroxy-2-methyl-2-(E)-butenyl 4-diphosphate + H2O in the cytosol. 2C-methyl-D-erythritol 2,4 cyclodiphosphate dehydratase, encoded by ispG.

Inositol phosphate metabolism
- D-Glucose 6-phosphate → 1D-myo-Inositol 1-phosphate in the cytosol. Myo Inositol 1 phosphate synthase (EC 5.5.1.4), no gene assigned.

Oxidoreduction of electron transfer metabolites
- 4.5 H+ [cytosol] + NADH [cytosol] + Ubiquinone-8 [cytosol] → NAD+ [cytosol] + Ubiquinol-8 [cytosol] + 3.5 H+ [extracellular space]. NADH dehydrogenase (ubiquinone-8 & 3.5 protons) (EC 1.6.5.3), encoded by nuoI and CO695_RS11780 and CO695_RS11775 and nuoE and nuoF and nuoJ and nuoK and nuoL and nuoM and WP_006661365.1 and nuoH and WP_006661368.1 and WP_036972551.1.
- H+ + NADPH + Succinyl-CoA ⇌ CoA + NADP+ + Succinic semialdehyde in the cytosol. Succinyl-coA reductase (NADPH) (EC 1.2.1.76), encoded by CO695_RS00770.

Other
- H+ + Ammonia ⇌ Ammonium in the cytosol. Ammomnium proton dissociation, spontaneous (no gene).

Biomass and maintenance functions
- ATP + H2O → ADP + H+ + Phosphate in the cytosol. Nucleoside-triphosphatase (ATP) (EC 3.6.4.9), encoded by dnaK or WP_006661300.1 or WP_006662381.1 or WP_036967645.1.
- ATP + H2O → ADP + H+ + Phosphate in the cytosol. ATP maintenance requirement (EC 3.6.1.15, 3.6.1.3, 3.6.1.5), spontaneous (no gene).

Nitrate Reduction Pathway
- 5 H+ + Nitrite + 2 Ferredoxin (reduced form 4:2) → H2O + 2 Ferredoxin (oxidized form 4:2) + Hydroxylamine in the cytosol. Nitrite Reductase (hydroxylamine forming), no gene assigned.

Amino Acid Metabolism
- N2-Acetyl-L-ornithine + L-Glutamate ⇌ N-Acetyl-L-glutamate + Ornithine in the cytosol. Ornithine transacetylase (EC 2.3.1.35), encoded by WP_006661988.1.

Phenylalanine metabolism
- H2 + O2 + Phenylacetyl-CoA → 1,2-Dihydroxy-1,2-dihydrophenylacetyl-CoA in the cytosol. Phenylacetyl-CoA oxygenase/reductase, encoded by paaD and WP_006663120.1 and WP_006663121.1 and paaC and paaE.

Respiration
- ATP + Diphosphate → ADP + Inorganic triphosphate in the cytosol. Polyphosphate kinase, encoded by ppk1.
- ATP + Phosphate → ADP + Diphosphate in the cytosol. Polyphosphate kinase, encoded by ppk1.

Raffinose Metabolism
- H2O + Raffinose → D-Fructose + Melibiose in the cytosol. Raffinose hydrolyzing enzyme (EC 3.2.1.26), encoded by WP_006662513.1.

Alternate Carbon source
- H2O + Raffinose → D-Fructose + Melibiose in the periplasm. Raffinose hydrolase (EC 3.2.1.26), encoded by WP_006662513.1.

Pentose and glucuronate interconversions
- ATP + D-Ribulose → ADP + H+ + D-Ribulose 5-phosphate in the cytosol. RBK Dr (EC 2.7.1.16, 2.7.1.47), encoded by WP_006661993.1.

Fructose and mannose metabolism
- NAD+ + D-Sorbitol → D-Fructose + H+ + NADH in the cytosol. D sorbitol dehydrogenase  D fructose producing (EC 1.1.1.15), encoded by WP_006662100.1.

Secondary transporters
- H+ [extracellular space] + D-Sorbitol [extracellular space] → H+ [cytosol] + D-Sorbitol [cytosol]. D sorbitol transport in via proton symport, no gene assigned.

FUM transport
- Succinate [cytosol] + Fumarate [extracellular space] ⇌ Fumarate [cytosol] + Succinate [extracellular space]. Succinate:fumarate antiporter, encoded by dcuC or CO695_RS07090 or CO695_RS11895.

Phosphate and sulfur
- 4 H+ + 3 NADPH + Sulfite → 3 H2O + Hydrogen sulfide + 3 NADP+ in the cytosol. Sulfite reductase  NADPH2 (EC 1.8.1.2), encoded by CO695_RS19405.

Cofactor and Prosthetic Group Metabolism
- Hydrogen peroxide + Reduced thioredoxin → 2 H2O + Oxidized thioredoxin in the cytosol. Hydrogen peroxide reductase (thioredoxin) (EC 1.11.1.16), encoded by (bcp and WP_006661091.1) or (bcp and WP_006662327.1) or (bcp and trxA).

Tryptophan metabolism
- 2-Oxoglutarate + L-Tryptophan ⇌ L-Glutamate + Indolepyruvate in the cytosol. Tryptophan transaminase (EC 2.6.1.27), encoded by CO695_RS07940 or CO695_RS15530 or WP_006661766.1 or CO695_RS02170 or WP_048654605.1.

Nucleotides and nucleic acids
- 2 H2O + O2 + Urate → Allantoin + CO2 + Hydrogen peroxide in the cytosol. Uricase (EC 1.7.3.3), encoded by WP_006661232.1.